One subsystem of Path2Models BMID000000141990, a genome-scale metabolic model of Rhodococcus erythropolis (strain PR4 / NBRC 100887): 20 reactions and 23 genes.
The model assigns no subsystems; reactions are grouped by the KEGG pathway of their KEGG reaction, so a group may be only a fragment of its pathway. Arrows are two-way because the pipeline did not curate directions.

reaction | equation | compartment | EC | gene rule | PMID
ATP:D-glucose 6-phosphotransferase | H(+) + beta-D-glucose 6-phosphate(2-) + ADP <-> ATP + D-glucopyranose | intracellular | 2.7.1.1, 2.7.1.2 | RER_09480 or RER_11050 or RER_35810 | -
1D-myo-inositol-3-phosphate lyase (isomerizing) | beta-D-glucose 6-phosphate(2-) <-> 1D-myo-inositol 3-phosphate(2-) | intracellular | 5.5.1.4 | RER_58450 or MetaCyc_GHDE_5917_MONOMER | -
1D-myo-Inositol 3-phosphate phosphohydrolase | H2O + 1D-myo-inositol 3-phosphate(2-) <-> myo-inositol + phosphate | intracellular | 3.1.3.25 | RER_28180 or RER_34440 or MetaCyc_GHDE_2846_MONOMER or MetaCyc_GHDE_3485_MONOMER | -
myo-Inositol:NAD+ 2-oxidoreductase | H(+) + NADH(2-) + 2,4,6/3,5-pentahydroxycyclohexanone <-> myo-inositol + NAD(+) | intracellular | 1.1.1.18 | RER_20160 or RER_20290 or RER_20320 or RER_20390 | -
dTDP-6-deoxy-L-talose:NADP+ 4-oxidoreductase | H(+) + dTDP-4-dehydro-6-deoxy-L-mannose(2-) + NADPH <-> NADP(+) + dTDP-6-deoxy-beta-L-mannose | intracellular | 1.1.1.133, 1.1.1.134 | RER_21470 or MetaCyc_GHDE_2168_MONOMER | -
R05516 | dTDP-6-deoxy-beta-L-mannose <-> dTDP-L-dihydrostreptose(2-) | intracellular | - | - | -
dTDP-L-dihydrostreptose:streptidine-6-phosphate dihydrostreptosyltransferase | H(+) + dTDP + O-(1->4)-alpha-L-dihydrostreptosylstreptidine 6-phosphate zwitterion <-> streptidine 6-phosphate + dTDP-L-dihydrostreptose(2-) | intracellular | 2.4.2.27 | - | -
R05547 | 1D-3-amino-1-guanidino-1,3-dideoxy-scyllo-inositol 6-phosphate + L-argininium(1+) <-> L-ornithinium(1+) + streptidine 6-phosphate | intracellular | - | - | -
L-Arginine:1-amino-1-deoxy-scyllo-inositol-4-phosphate amindinotransferase | L-ornithinium(1+) + 1-guanidino-1-deoxy-scyllo-inositol 4-phosphate(1-) <-> 1-ammonio-1-deoxy-scyllo-inositol 4-phosphate(1-) + L-argininium(1+) | intracellular | 2.1.4.2 | - | -
ATP:1-amino-1-deoxy-scyllo-inositol 4-phosphotransferase | H(+) + 1-ammonio-1-deoxy-scyllo-inositol 4-phosphate(1-) + ADP <-> 1-ammonio-1-deoxy-scyllo-inositol + ATP | intracellular | 2.7.1.65 | - | -
dTDP-4-dehydro-6-deoxy-D-glucose 3,5-epimerase | dTDP-4-dehydro-6-deoxy-L-mannose(2-) <-> dTDP-4-dehydro-6-deoxy-alpha-D-glucose | intracellular | 5.1.3.13 | RER_02480 or MetaCyc_GHDE_251_MONOMER | -
dTDPglucose 4,6-hydro-lyase | H2O + dTDP-4-dehydro-6-deoxy-alpha-D-glucose <-> dTDP-alpha-D-glucose | intracellular | 4.2.1.46 | RER_02500 or MetaCyc_GHDE_253_MONOMER | -
dTTP:alpha-D-glucose-1-phosphate thymidylyltransferase | H(+) + diphosphate(3-) + dTDP-alpha-D-glucose <-> H(+) + dTTP(3-) + alpha-D-glucose 1-phosphate(2-) | intracellular | 2.7.7.24, 2.7.7.33 | RER_02490 or MetaCyc_GHDE_252_MONOMER | -
alpha-D-Glucose 1-phosphate 1,6-phosphomutase | beta-D-glucose 6-phosphate(2-) <-> alpha-D-glucose 1-phosphate(2-) | intracellular | 5.4.2.2, 5.4.2.5 | RER_23280 | -
ATP:1D-1-guanidino-3-amino-1,3-dideoxy-scyllo-inositol 6-phosphotransferase | H(+) + 1D-3-amino-1-guanidino-1,3-dideoxy-scyllo-inositol 6-phosphate + ADP <-> ATP + 1D-3-ammmonio-1-guanidiniumyl-1,3-dideoxy-scyllo-inositol(2+) | intracellular | 2.7.1.- | - | -
1D-1-Guanidino-3-amino-1,3-dideoxy-scyllo-inositol:pyruvate aminotransferase | pyruvate + 1D-3-ammmonio-1-guanidiniumyl-1,3-dideoxy-scyllo-inositol(2+) <-> L-alanine zwitterion + 1D-1-guanidiniumyl-1-deoxy-3-dehydro-scyllo-inositol(1+) | intracellular | 2.6.1.56 | - | -
R08843 | 2 H(+) + 1D-1-guanidiniumyl-1-deoxy-3-dehydro-scyllo-inositol(1+) <-> 1-guanidiniumyl-1-deoxy-scyllo-inositol(1+) | intracellular | - | - | -
1-Guanidino-1-deoxy-scyllo-inositol-4-phosphate 4-phosphohydrolase | H2O + 1-guanidino-1-deoxy-scyllo-inositol 4-phosphate(1-) <-> 1-guanidiniumyl-1-deoxy-scyllo-inositol(1+) + phosphate | intracellular | 3.1.3.40 | - | -
ATP:streptomycin 6-phosphotransferase | H(+) + streptomycin 6-phosphate(1+) + ADP <-> streptomycin(3+) + ATP | intracellular | 2.7.1.72 | - | -
Streptomycin-6-phosphate phosphohydrolase | H2O + streptomycin 6-phosphate(1+) <-> streptomycin(3+) + phosphate | intracellular | 3.1.3.39 | MetaCyc_GHDE_1999_MONOMER | -

Subsystem: Streptomycin biosynthesis